One subsystem of Path2Models BMID000000140428, a genome-scale metabolic model of Brucella melitensis biotype 1 (strain 16M / ATCC 23456 / NCTC 10094): 26 reactions and 33 genes.
The model assigns no subsystems; reactions are grouped by the KEGG pathway of their KEGG reaction, so a group may be only a fragment of its pathway. Arrows are two-way because the pipeline did not curate directions.

- H(+) + oxalatosuccinate(3-) <-> CO(2) + 2-oxoglutarate in the intracellular. oxalosuccinate carboxy-lyase (2-oxoglutarate-forming) (EC 1.1.1.41, 1.1.1.42, 4.1.1.-), encoded by BME_RS03945 [BMEI0791]. KEGG R00268.
- 2 H(+) + 2-oxoglutarate + Thiamine diphosphate <-> CO(2) + 3-Carboxy-1-hydroxypropyl-ThPP in the intracellular. R00621 (EC 1.2.4.2), encoded by BME_RS00660 [BMEI0140] or odhB [BMEI0141] or lpdA [BMEI0145] or lpdA [BMEI0857] or BMEII0744 or lpdA [BMEII0745]. KEGG R00621.
- [Dihydrolipoyllysine-residue succinyltransferase] S-succinyldihydrolipoyllysine + Thiamine diphosphate <-> 3-Carboxy-1-hydroxypropyl-ThPP + Enzyme N6-(lipoyl)lysine in the intracellular. R03316 (EC 1.2.4.2), encoded by BME_RS00660 [BMEI0140] or odhB [BMEI0141] or lpdA [BMEI0145] or lpdA [BMEI0857] or BMEII0744 or lpdA [BMEII0745]. KEGG R03316.
- H(+) + [Dihydrolipoyllysine-residue acetyltransferase] S-acetyldihydrolipoyllysine + Thiamine diphosphate <-> 2-Hydroxyethyl-ThPP + Enzyme N6-(lipoyl)lysine in the intracellular. R03270 (EC 1.2.4.1), encoded by pdhA [BMEI0854] or BME_RS04270 [BMEI0855] or lpdA [BMEI0145] or BME_RS04275 [BMEI0856] or lpdA [BMEI0857] or BME_RS10475 [BMEII0060] or BME_RS11260 [BMEII0218] or BMEII0744 or lpdA [BMEII0745]. KEGG R03270.
- H(+) + H(+) + pyruvate + Thiamine diphosphate <-> CO(2) + 2-Hydroxyethyl-ThPP in the intracellular. pyruvate:thiamin diphosphate acetaldehydetransferase (decarboxylating) (EC 1.2.4.1, 2.2.1.6, 4.1.1.1), encoded by pdhA [BMEI0854] or BME_RS04270 [BMEI0855] or BME_RS03075 [BMEI0617] or ilvN [BMEI0618] or BME_RS11905 [BMEII0351] or lpdA [BMEI0145] or BME_RS04275 [BMEI0856] or lpdA [BMEI0857] or BME_RS10475 [BMEII0060] or BME_RS11260 [BMEII0218] or BMEII0744 or lpdA [BMEII0745]. KEGG R00014.
- CO(2) + ADP + phosphoenolpyruvate <-> ATP + oxaloacetate in the intracellular. ATP:oxaloacetate carboxy-lyase (transphosphorylating;phosphoenolpyruvate-forming) (EC 4.1.1.49), encoded by BME_RS10080 [BMEI2037]. KEGG R00341.
- H2O + acetyl-CoA(4-) + oxaloacetate <-> H(+) + CoA + citrate in the intracellular. acetyl-CoA:oxaloacetate C-acetyltransferase (thioester-hydrolysing) (EC 2.3.3.1, 2.3.3.3, 4.1.3.7), encoded by gltA [BMEI0836] or BME_RS12215 [BMEII0413] or BME_RS15415 [BMEII1074]. KEGG R00351.
- H2O + cis-aconitate(3-) <-> citrate in the intracellular. citrate hydro-lyase (cis-aconitate-forming) (EC 4.2.1.3, 4.2.1.4), encoded by acnA [BMEI1855]. KEGG R01325.
- CoA + citrate + ATP <-> acetyl-CoA(4-) + oxaloacetate + ADP + phosphate in the intracellular. acetyl-CoA:oxaloacetate C-acetyltransferase [(pro-S)-carboxymethyl-forming, ADP-phosphorylating] (EC 2.3.3.8, 4.1.3.6), encoded by gltA [BMEI0836] or BME_RS12215 [BMEII0413] or BME_RS15415 [BMEII1074]. KEGG R00352.
- dihydrolipoylprotein + acetyl-CoA(4-) <-> CoA + [Dihydrolipoyllysine-residue acetyltransferase] S-acetyldihydrolipoyllysine in the intracellular. acetyl-CoA:enzyme N6-(dihydrolipoyl)lysine S-acetyltransferase (EC 2.3.1.12), encoded by BME_RS04275 [BMEI0856] or BME_RS10475 [BMEII0060] or BME_RS11260 [BMEII0218] or lpdA [BMEI0145] or pdhA [BMEI0854] or BME_RS04270 [BMEI0855] or lpdA [BMEI0857] or BMEII0744 or lpdA [BMEII0745]. KEGG R02569.
- H(+) + CO(2) + reduced ferredoxin + acetyl-CoA(4-) <-> CoA + oxidized ferredoxin + pyruvate in the intracellular. pyruvate:ferredoxin 2-oxidoreductase (CoA-acetylating) (EC 1.2.7.-, 1.2.7.1), encoded by lpdA [BMEI0145] or pdhA [BMEI0854] or BME_RS04270 [BMEI0855] or BME_RS04275 [BMEI0856] or lpdA [BMEI0857] or BME_RS10475 [BMEII0060] or BME_RS11260 [BMEII0218] or BMEII0744 or lpdA [BMEII0745]. KEGG R01196.
- 2 H(+) + CO(2) + 2 reduced ferredoxin + succinyl-CoA(5-) <-> CoA + 2 oxidized ferredoxin + 2-oxoglutarate in the intracellular. 2-oxoglutarate:ferredoxin oxidoreductase (decarboxylating) (EC 1.2.7.3), encoded by BME_RS00660 [BMEI0140] or odhB [BMEI0141] or lpdA [BMEI0145] or lpdA [BMEI0857] or BMEII0744 or lpdA [BMEII0745]. KEGG R01197.
- NAD(+) + isocitrate(3-) <-> NADH(2-) + CO(2) + 2-oxoglutarate in the intracellular. Isocitrate:NAD+ oxidoreductase (decarboxylating) (EC 1.1.1.286, 1.1.1.41), encoded by BME_RS03945 [BMEI0791]. KEGG R00709.
- H(+) + oxaloacetate + GTP <-> CO(2) + GDP(2-) + phosphoenolpyruvate in the intracellular. GTP:oxaloacetate carboxy-lyase (adding GTP;phosphoenolpyruvate-forming) (EC 4.1.1.32), encoded by BME_RS10080 [BMEI2037]. KEGG R00431.
- H(+) + CO(2) + phosphoenolpyruvate + IDP <-> ITP(3-) + oxaloacetate in the intracellular. ITP:oxaloacetate carboxy-lyase (adding ITP; phosphoenolpyruvate-forming) (EC 4.1.1.32, 4.1.1.49), encoded by BME_RS10080 [BMEI2037]. KEGG R00726.
- H(+) + phosphate + IDP + succinyl-CoA(5-) <-> CoA + succinate(2-) + ITP(3-) in the intracellular. Succinate:CoA ligase (IDP-forming) (EC 6.2.1.4), encoded by sucC [BMEI0138] or sucD [BMEI0139]. KEGG R00727.
- ADP + phosphate + succinyl-CoA(5-) <-> CoA + succinate(2-) + ATP in the intracellular. Succinate:CoA ligase (ADP-forming) (EC 6.2.1.4, 6.2.1.5), encoded by sucC [BMEI0138] or sucD [BMEI0139]. KEGG R00405.
- H(+) + CoA + succinate(2-) + GTP <-> GDP(2-) + phosphate + succinyl-CoA(5-) in the intracellular. Succinate:CoA ligase (GDP-forming) (EC 6.2.1.4), encoded by sucC [BMEI0138] or sucD [BMEI0139]. KEGG R00432.
- dihydrolipoylprotein + succinyl-CoA(5-) <-> CoA + [Dihydrolipoyllysine-residue succinyltransferase] S-succinyldihydrolipoyllysine in the intracellular. succinyl-CoA:enzyme N6-(dihydrolipoyl)lysine S-succinyltransferase (EC 2.3.1.61), encoded by odhB [BMEI0141] or BME_RS00660 [BMEI0140] or lpdA [BMEI0145] or lpdA [BMEI0857] or BMEII0744 or lpdA [BMEII0745]. KEGG R02570.
- succinate(2-) + Ubiquinone <-> Ubiquinol + fumarate(2-) in the intracellular. Succinate:ubiquinone oxidoreductase (EC 1.3.5.1), encoded by sdhC [BMEI0159] or sdhD [BMEI0160] or sdhA [BMEI0161] or BME_RS00770 [BMEI0162]. KEGG R02164.
- H2O + fumarate(2-) <-> (S)-malate in the intracellular. (S)-malate hydro-lyase (fumarate-forming) (EC 4.2.1.2), encoded by BME_RS05085 [BMEI1016] or fumC [BMEII1051]. KEGG R01082.
- H(+) + NADH(2-) + oxaloacetate <-> NAD(+) + (S)-malate in the intracellular. (S)-malate:NAD+ oxidoreductase (EC 1.1.1.299, 1.1.1.37, 1.1.1.38), encoded by mdh [BMEI0137]. KEGG R00342.
- H(+) + NADH(2-) + Enzyme N6-(lipoyl)lysine <-> dihydrolipoylprotein + NAD(+) in the intracellular. enzyme N6-(dihydrolipoyl)lysine:NAD+ oxidoreductase (EC 1.8.1.4), encoded by lpdA [BMEI0145] or lpdA [BMEI0857] or BMEII0744 or lpdA [BMEII0745] or BME_RS00660 [BMEI0140] or odhB [BMEI0141] or BME_RS10480 [BMEII0061] or BME_RS11250 [BMEII0216] or BME_RS13840 [BMEII0746] or BME_RS13845 [BMEII0747] or BME_RS13850 [BMEII0748] or pdhA [BMEI0854] or BME_RS04270 [BMEI0855] or BME_RS04275 [BMEI0856] or BME_RS10475 [BMEII0060] or BME_RS11260 [BMEII0218]. KEGG R07618.
- pyruvate + ATP + bicarbonate <-> H(+) + oxaloacetate + ADP + phosphate in the intracellular. Pyruvate:carbon-dioxide ligase (ADP-forming) (EC 6.4.1.1), encoded by pyc [BMEI0266]. KEGG R00344.
- H(+) + oxalatosuccinate(3-) + NADPH <-> NADP(+) + isocitrate(3-) in the intracellular. Isocitrate:NADP+ oxidoreductase (EC 1.1.1.42), encoded by BME_RS03945 [BMEI0791]. KEGG R01899.
- H2O + cis-aconitate(3-) <-> isocitrate(3-) in the intracellular. isocitrate hydro-lyase (cis-aconitate-forming) (EC 4.2.1.3), encoded by acnA [BMEI1855]. KEGG R01900.

Genes: pdhA, BME_RS04270, BME_RS03075, ilvN, BME_RS11905, lpdA, BME_RS04275, BME_RS10475, BME_RS11260, BMEII0744, BME_RS00660, odhB, BME_RS10480, BME_RS11250, BME_RS13840, BME_RS13845, BME_RS13850, BME_RS10080, sucC, sucD, BME_RS03945, BME_RS05085, fumC, acnA, gltA, BME_RS12215, BME_RS15415, mdh, pyc, sdhC, sdhD, sdhA, BME_RS00770

Subsystem: Citrate cycle (TCA cycle)